One subsystem of model with BCC7051 biomass (nachonase/corOryzae), a genome-scale metabolic model of an organism or community that the file does not name: 5 reactions and 13 genes.

- nadph + o2 + naringenin => h2o + nadp(+) + eriodictyol in the cytosol. Flavonoid 3-monooxygenase (EC 1.14.13.21), encoded by OAory_01000770. Included by getModelFromHomology
- atp + trans-cinnamate + CoA => amp + diphosphate + cinnamoyl-coa in the cytosol. 4-coumarate-CoA ligase, encoded by OAory_01016960. Included by getModelFromHomology
- l-tyrosine => nh3 + trans-4-coumarate in the cytosol. Phenylalanine ammonia-lyase (EC 4.3.1.5), encoded by OAory_01009380 or OAory_01019500 or OAory_01033300 or OAory_01093790. Included by getModelFromHomology
- atp + CoA + trans-4-coumarate => amp + diphosphate + 4-coumaroyl-coa in the cytosol. 4-coumarate-CoA ligase (EC 6.2.1.12), encoded by OAory_01069030 or OAory_01077680 or OAory_01085100 or OAory_01086200. Included by getModelFromHomology
- 3 malonyl-coa + 4-coumaroyl-coa => 3 co2 + 4 CoA + 2',4,4',6'-tetrahydroxychalcone in the cytosol. Naringenin-chalcone synthase (EC 2.3.1.74), encoded by OAory_01000860 or OAory_01019260 or OAory_01072400. Included by getModelFromHomology

Genes: OAory_01000770, OAory_01016960, OAory_01009380, OAory_01019500, OAory_01033300, OAory_01093790, OAory_01069030, OAory_01077680, OAory_01085100, OAory_01086200, OAory_01000860, OAory_01019260, OAory_01072400

Subsystem: Flavonoid Biosynthesis